Exchange and demand reactions in Microvirga massiliensis JC119
Subsystem of EMBL GEMs Microvirga massiliensis JC119, a genome-scale metabolic model of Microvirga massiliensis JC119. It holds 175 reactions.

Boundary reactions, extracellular space, both ways: D-Glucose; H2O; 2-Dehydro-D-gluconate; H+; 3,4-Dihydroxybenzoate; L-Leucine; 3-Methylbutanoic acid; 3-Oxoadipate; 4-Hydroxybenzoate; L-Alanine; Chloride; Dextrin; Acetaldehyde; Acetate; Choline; N-Acetylneuraminate; Phosphate; Ammonium; Agmatine; 2-Oxoglutarate; L-Malate; D-Alanine; L-Glutamine; Glycine; L-Serine; L-Threonine; L-Arginine; AMP; Cys-Gly; Maltose; Amylose (n=300 repeat units, alpha-1,4-glc); D Arabinose; Fe3+; L-Lysine; L-Aspartate; L-Phenylalanine; Arsenite; Arsenate; Potassium; L-Proline; Methanol; Butanesulfonate; Butanesulfonate; Butyrate (n-C4:0); Benzoate; Calcium; Choline sulfate; Citrate; Magnesium; Mn2+; Co2+; Zinc; Succinate; Formate; CO2; Cytosine; Cu2+; Cu+; O2; L-Glutamate; Decanoate (n-C10:0); Deoxycytidine; Dodecanoate (n-C12:0); D-Lactate; 1-deoxy-D-xylulose; D-Galacturonate; Hexadecanoate (n-C16:0); Hexadecenoate (n-C16:1); Octadecanoate (n-C18:0); Octadecenoate (n-C18:1); Tetradecanoate (n-C14:0); Ethanolamine; Ethanesulfonate; Ethanesulfonate; Ethanol; H2; Fe2+; Enterochelin; Folate; D-Fructose; Fumarate; Sn-Glycero-3-phosphocholine; D-Galactose; Beta D-Galactose; D-Galactonate; D-Galactarate; Galactitol; Reduced glutathione; D-Gluconate; D-Glucarate; D-Glucuronate; Glycerol 3-phosphate; D-Glyceraldehyde; Glycine betaine; Glycerol 2-phosphate; Glycolate; Glycogen (n=1500 repeat units) (glc alpha 1,4/6 glc); Glycerol; Guanine; Hydrogen sulfide; Hexanesulfonate; L-Histidine; 4-Hydroxyphenylacetate; Hypoxanthine; Taurine; Isobutyrate; L-Isoleucine; Myo-Inositol; Isethionic acid; Isethionate; KDO(2)-lipid IV(A); Lactose; L-Cysteate; KDO(2)-lipid (A); L-Lactate; Laminaribiose; Laminarin (n=30 repeat units, beta -1,3 glc); D-Malate; Maltoheptaose; Two linked disacharide pentapeptide murein units (uncrosslinked, middle of chain); Two disacharide linked murein units, pentapeptide crosslinked tetrapeptide (A2pm->D-ala) (middle of chain); Three disacharide linked murein units (pentapeptide crosslinked tetrapeptide (A2pm->D-ala) tetrapeptide corsslinked tetrapeptide (A2pm->D-ala)) (middle of chain); Two disacharide linked murein units, tetrapeptide corsslinked tetrapeptide (A2pm->D-ala) (middle of chain); Three disacharide linked murein units (tetrapeptide crosslinked tetrapeptide (A2pm->D-ala) & tetrapeptide corsslinked tetrapeptide (A2pm->D-ala)) (middle of chain); Two linked disacharide pentapeptide and tetrapeptide murein units (uncrosslinked, middle of chain); Two linked disacharide tetrapeptide murein units (uncrosslinked, middle of chain); Two linked disacharide tetrapeptide and tripeptide murein units (uncrosslinked, middle of chain); Two linked disacharide pentapeptide and tripeptide murein units (uncrosslinked, middle of chain); L-Methionine; Molybdate; Methanesulfonate; Nitrite; Nitrate; Nitric oxide; Oxaloacetate; Undecaprenyl diphosphate galactose-rhamnose-mannose-abequose-acetyl; Octanoate (n-C8:0); Orotate; Phenylacetaldehyde; Phenylacetic acid; Propionate (n-C3:0); 1-Propanol; Phenylpropanoate; L-Prolinylglycine; Putrescine; Pyruvate; Sulfate; L-Valine; Ribitol; Spermidine.

Boundary reactions, extracellular space, both ways: Urea; D-Ribose; Salmochelin-S4; D-Sorbitol; Shikimate; Sulfite; L Sorbose; Sulfur; Sulfoacetate; Sulfoacetate; D-tartrate; L-tartrate; Thiamin; Trehalose; Thiosulfate; Tetradecenoate (n-C14:1); Uracil; D-Xylose.

Boundary reactions, cytosol, leaves the system: P-Cresol; 4-Hydroxy-benzyl alcohol; 5'-deoxyribose; Bis-molybdopterin guanine dinucleotide; Heme O; Lipoate (protein bound); Siroheme.